Nucleotide metabolism - Streptococcus pneumoniae G54 (serotype 19F)
KEGG pathway spx01232
Organism: Streptococcus pneumoniae G54 (serotype 19F) (Prokaryotes > Bacteria > Bacilli > Streptococcus)
Derived from the reference map by orthology, which does not show that the pathway is active here.
Class: Pathway map

[Deoxyribonucleotide biosynthesis, ADP/GDP/CDP/UDP => dATP/dGTP/dCTP/dUTP (module M00053, complete in this genome)]
(1) ADP => dADP. dADP + Thioredoxin disulfide + H2O <=> Thioredoxin + ADP (R02017, EC 1.17.4.1). Catalysed by ribonucleoside-diphosphate reductase alpha chain: nrdA (SPG_1077); ribonucleoside-diphosphate reductase beta chain: nrdB (SPG_1078).
(2) dADP <=> dATP. ATP + dADP <=> ADP + dATP (R01137, EC 2.7.4.6). Catalysed by nucleoside-diphosphate kinase: ndk (SPG_1860).
(3) New starting compound: GDP => dGDP. dGDP + Thioredoxin disulfide + H2O <=> GDP + Thioredoxin (R02019, EC 1.17.4.1). Catalysed by ribonucleoside-diphosphate reductase alpha chain: nrdA; ribonucleoside-diphosphate reductase beta chain: nrdB.
(4) dGDP <=> dGTP. ATP + dGDP <=> ADP + dGTP (R01857, EC 2.7.4.6). Catalysed by nucleoside-diphosphate kinase: ndk.
(5) New starting compound: CDP => dCDP. dCDP + Thioredoxin disulfide + H2O <=> Thioredoxin + CDP (R02024, EC 1.17.4.1). Catalysed by ribonucleoside-diphosphate reductase alpha chain: nrdA; ribonucleoside-diphosphate reductase beta chain: nrdB.
(6) dCDP <=> dCTP. ATP + dCDP <=> ADP + dCTP (R02326, EC 2.7.4.6). Catalysed by nucleoside-diphosphate kinase: ndk.
(7) New starting compound: UDP <=> dUDP. dUDP + Thioredoxin disulfide + H2O <=> Thioredoxin + UDP (R02018, EC 1.17.4.1). Catalysed by ribonucleoside-diphosphate reductase alpha chain: nrdA; ribonucleoside-diphosphate reductase beta chain: nrdB.
(8) dUDP <=> dUTP. ATP + dUDP <=> ADP + dUTP (R02331, EC 2.7.4.6). Catalysed by nucleoside-diphosphate kinase: ndk.

[Pyrimidine deoxyribonucleotide biosynthesis, UDP => dTTP (module M00938, complete in this genome)]
(1) UDP <=> dUDP. Reaction R02018 (nrdA, nrdB), as in step 7 of module M00053.
(2) dUDP <=> dUTP. Reaction R02331 (ndk), as in step 8 of module M00053.
(3) dUTP => dUMP. dUTP + H2O <=> dUMP + Diphosphate (R02100, EC 3.6.1.23). Catalysed by dUTP diphosphatase: dut (SPG_0028).
(4) dUMP => dTMP. dUMP + 5,10-Methylenetetrahydrofolate <=> Dihydrofolate + dTMP (R02101, EC 2.1.1.45). Catalysed by thymidylate synthase: thyA (SPG_0610).
(5) dTMP => dTDP. ATP + dTMP <=> ADP + dTDP (R02094, EC 2.7.4.9). Catalysed by dTMP kinase: tmk (SPG_0861).
(6) dTDP <=> dTTP. ATP + dTDP <=> ADP + dTTP (R02093, EC 2.7.4.6). Catalysed by nucleoside-diphosphate kinase: ndk.

[Guanine ribonucleotide biosynthesis, IMP => GDP,GTP (module M00050, complete in this genome)]
(1) IMP => Xanthosine 5'-phosphate. IMP + NAD+ + H2O <=> Xanthosine 5'-phosphate + NADH + H+ (R01130, EC 1.1.1.205). Catalysed by IMP dehydrogenase: SPG_2174.
(2) Xanthosine 5'-phosphate => GMP. ATP + Xanthosine 5'-phosphate + Ammonia <=> AMP + Diphosphate + GMP (R01230, EC 6.3.5.2). Catalysed by GMP synthase (glutamine-hydrolysing): guaA (SPG_1373). Alternatively: ATP + Xanthosine 5'-phosphate + L-Glutamine + H2O <=> AMP + Diphosphate + GMP + L-Glutamate (R01231, EC 6.3.5.2). Catalysed by GMP synthase (glutamine-hydrolysing): guaA.
(3) GMP <=> GDP. ATP + GMP <=> ADP + GDP (R00332, EC 2.7.4.8). Catalysed by guanylate kinase: gmk (SPG_1644).
(4) GDP <=> GTP. ATP + GDP <=> ADP + GTP (R00330, EC 2.7.4.6). Catalysed by nucleoside-diphosphate kinase: ndk.

[Pyrimidine ribonucleotide biosynthesis, UMP => UDP/UTP,CDP/CTP (module M00052, complete in this genome)]
(1) UMP <=> UDP. ATP + UMP <=> ADP + UDP (R00158, EC 2.7.4.22). Catalysed by uridylate kinase: pyrH (SPG_0871).
(2) UDP <=> UTP. ATP + UDP <=> ADP + UTP (R00156, EC 2.7.4.6). Catalysed by nucleoside-diphosphate kinase: ndk.
(3) UTP => CTP. ATP + UTP + Ammonia <=> ADP + Orthophosphate + CTP (R00571, EC 6.3.4.2). Catalysed by CTP synthase: pyrG (SPG_0448). Alternatively: ATP + UTP + L-Glutamine + H2O <=> ADP + Orthophosphate + CTP + L-Glutamate (R00573, EC 6.3.4.2). Catalysed by CTP synthase: pyrG.
(4) CTP <=> CDP. ATP + CDP <=> ADP + CTP (R00570, EC 2.7.4.6). Catalysed by nucleoside-diphosphate kinase: ndk.

[Adenine ribonucleotide biosynthesis, IMP => ADP,ATP (module M00049, complete in this genome)]
(1) IMP => N6-(1,2-Dicarboxyethyl)-AMP. GTP + IMP + L-Aspartate <=> GDP + Orthophosphate + N6-(1,2-Dicarboxyethyl)-AMP (R01135, EC 6.3.4.4). Catalysed by adenylosuccinate synthase: purA (SPG_0025).
(2) N6-(1,2-Dicarboxyethyl)-AMP => AMP. N6-(1,2-Dicarboxyethyl)-AMP <=> Fumarate + AMP (R01083, EC 4.3.2.2). Catalysed by adenylosuccinate lyase: purB (SPG_0061).
(3) AMP <=> ADP. ATP + AMP <=> 2 ADP (R00127, EC 2.7.4.3). Catalysed by adenylate kinase: adk (SPG_0216).
(4) ADP <=> ATP. ATP + NDP <=> ADP + Nucleoside triphosphate (R00331, EC 2.7.4.6). Catalysed by nucleoside-diphosphate kinase: ndk.

[Further reactions]
* Inosine <=> Hypoxanthine. Inosine + Orthophosphate <=> Hypoxanthine + alpha-D-Ribose 1-phosphate (R01863, EC 2.4.2.1). Catalysed by purine-nucleoside phosphorylase: pnp (SPG_0752); purine-nucleoside phosphorylase: deoD (SPG_0756).
* Guanosine <=> Guanine. Guanosine + Orthophosphate <=> Guanine + alpha-D-Ribose 1-phosphate (R02147, EC 2.4.2.1). Catalysed by purine-nucleoside phosphorylase: pnp; purine-nucleoside phosphorylase: deoD.
* Adenine <=> AMP. AMP + Diphosphate <=> Adenine + 5-Phospho-alpha-D-ribose 1-diphosphate (R00190, EC 2.4.2.7). Catalysed by adenine phosphoribosyltransferase: SPG_1503.
* Hypoxanthine => IMP. IMP + Diphosphate <=> Hypoxanthine + 5-Phospho-alpha-D-ribose 1-diphosphate (R01132, EC 2.4.2.8). Catalysed by hypoxanthine phosphoribosyltransferase: hpt (SPG_0012).
* GMP => IMP. IMP + Ammonia + NADP+ <=> GMP + NADPH + H+ (R01134, EC 1.7.1.7). Catalysed by GMP reductase: guaC (SPG_1140).
* Deoxyguanosine <=> Guanine. Deoxyguanosine + Orthophosphate <=> Guanine + 2-Deoxy-D-ribose 1-phosphate (R01969, EC 2.4.2.1). Catalysed by purine-nucleoside phosphorylase: pnp; purine-nucleoside phosphorylase: deoD.
* Guanine => GMP. GMP + Diphosphate <=> Guanine + 5-Phospho-alpha-D-ribose 1-diphosphate (R01229, EC 2.4.2.22, 2.4.2.8). Catalysed by hypoxanthine phosphoribosyltransferase: hpt; xanthine phosphoribosyltransferase: xpt (SPG_1731).
* dGMP <=> dGDP. ATP + dGMP <=> ADP + dGDP (R02090, EC 2.7.4.8). Catalysed by guanylate kinase: gmk.
* Uracil => UMP. UMP + Diphosphate <=> Uracil + 5-Phospho-alpha-D-ribose 1-diphosphate (R00966, EC 2.4.2.9). Catalysed by uracil phosphoribosyltransferase: upp (SPG_0676); pyrimidine operon attenuation protein / uracil phosphoribosyltransferase: pyrR (SPG_1172).
* UMP => Uridine. UMP + H2O <=> Uridine + Orthophosphate (R00963, EC 3.1.3.-). Catalysed by pyrimidine 5'-nucleotidase: SPG_1071.
* Uridine => UMP. ATP + Uridine <=> ADP + UMP (R00964, EC 2.7.1.48). Catalysed by uridine kinase: SPG_0193, udk (SPG_1102).
* Uridine => UMP. GTP + Uridine <=> GDP + UMP (R00968, EC 2.7.1.48). Catalysed by uridine kinase: SPG_0193, udk.
* Uridine <=> Uracil. Uridine + Orthophosphate <=> Uracil + alpha-D-Ribose 1-phosphate (R01876, EC 2.4.2.2). Catalysed by pyrimidine-nucleoside phosphorylase: pdp (SPG_0762).
* CMP => Cytidine. CMP + H2O <=> Cytidine + Orthophosphate (R00511, EC 3.1.3.-). Catalysed by pyrimidine 5'-nucleotidase: SPG_1071.
* Cytidine => CMP. ATP + Cytidine <=> ADP + CMP (R00513, EC 2.7.1.48). Catalysed by uridine kinase: SPG_0193, udk.
* CMP <=> CDP. ATP + CMP <=> ADP + CDP (R00512, EC 2.7.4.25). Catalysed by CMP/dCMP kinase: cmk (SPG_1527).
* Cytidine => CMP. GTP + Cytidine <=> GDP + CMP (R00517, EC 2.7.1.48). Catalysed by uridine kinase: SPG_0193, udk.
* Cytidine => Uridine. Cytidine + H2O <=> Uridine + Ammonia (R01878, EC 3.5.4.5). Catalysed by cytidine deaminase: SPG_0764.
* Cytidine <=> Cytosine. Cytidine + Orthophosphate <=> Cytosine + alpha-D-Ribose 1-phosphate (R02296, EC 2.4.2.2). Catalysed by pyrimidine-nucleoside phosphorylase: pdp.
* dCMP => dUMP. dCMP + H2O <=> dUMP + Ammonia (R01663, EC 3.5.4.12). Catalysed by dCMP deaminase: SPG_0675.
* dUMP => dUDP. ATP + dUMP <=> ADP + dUDP (R02098, EC 2.7.4.9). Catalysed by dTMP kinase: tmk.
* dUMP => Deoxyuridine. dUMP + H2O <=> Deoxyuridine + Orthophosphate (R02102, EC 3.1.3.-). Catalysed by pyrimidine 5'-nucleotidase: SPG_1071.
* Deoxyuridine => dUMP. ATP + Deoxyuridine <=> ADP + dUMP (R02099, EC 2.7.1.21). Catalysed by thymidine kinase: tdk (SPG_0944).
* dCMP => Deoxycytidine. dCMP + H2O <=> Deoxycytidine + Orthophosphate (R01664, EC 3.1.3.-). Catalysed by pyrimidine 5'-nucleotidase: SPG_1071.
* dCMP <=> dCDP. ATP + dCMP <=> ADP + dCDP (R01665, EC 2.7.4.25). Catalysed by CMP/dCMP kinase: cmk.
* Deoxycytidine => Deoxyuridine. Deoxycytidine + H2O <=> Deoxyuridine + Ammonia (R02485, EC 3.5.4.5). Catalysed by cytidine deaminase: SPG_0764.
* dTMP => Thymidine. dTMP + H2O <=> Thymidine + Orthophosphate (R01569, EC 3.1.3.-). Catalysed by pyrimidine 5'-nucleotidase: SPG_1071.
* Thymidine => dTMP. ATP + Thymidine <=> ADP + dTMP (R01567, EC 2.7.1.21). Catalysed by thymidine kinase: tdk.
* Thymidine <=> Thymine. Thymidine + Orthophosphate <=> Thymine + 2-Deoxy-D-ribose 1-phosphate (R01570, EC 2.4.2.2). Catalysed by pyrimidine-nucleoside phosphorylase: pdp.
* Adenosine <=> Adenine. Adenosine + Orthophosphate <=> Adenine + alpha-D-Ribose 1-phosphate (R01561, EC 2.4.2.1). Catalysed by purine-nucleoside phosphorylase: pnp; purine-nucleoside phosphorylase: deoD.
* Xanthine => Xanthosine 5'-phosphate. Xanthosine 5'-phosphate + Diphosphate <=> Xanthine + 5-Phospho-alpha-D-ribose 1-diphosphate (R02142, EC 2.4.2.22, 2.4.2.8). Catalysed by hypoxanthine phosphoribosyltransferase: hpt; xanthine phosphoribosyltransferase: xpt.
* Xanthosine <=> Xanthine. Xanthosine + Orthophosphate <=> Xanthine + alpha-D-Ribose 1-phosphate (R02297, EC 2.4.2.1). Catalysed by purine-nucleoside phosphorylase: pnp; purine-nucleoside phosphorylase: deoD.
* ATP => dATP. ATP + Formate <=> dATP + CO2 + H2O (R11634, EC 1.1.98.6). Catalysed by ribonucleoside-triphosphate reductase (formate): nrdD (SPG_0189).
* GTP => dGTP. GTP + Formate <=> dGTP + CO2 + H2O (R11633, EC 1.1.98.6). Catalysed by ribonucleoside-triphosphate reductase (formate): nrdD.
* UTP => dUTP. UTP + Formate <=> dUTP + CO2 + H2O (R11635, EC 1.1.98.6). Catalysed by ribonucleoside-triphosphate reductase (formate): nrdD.
* CTP => dCTP. CTP + Formate <=> dCTP + CO2 + H2O (R11636, EC 1.1.98.6). Catalysed by ribonucleoside-triphosphate reductase (formate): nrdD.
* XTP => Xanthosine 5'-phosphate. XTP + H2O <=> Xanthosine 5'-phosphate + Diphosphate (R02720, EC 3.6.1.66). Catalysed by XTP/dITP diphosphohydrolase: SPG_1765.
* dIDP <=> dITP. ATP + dIDP <=> ADP + dITP (R03530, EC 2.7.4.6). Catalysed by nucleoside-diphosphate kinase: ndk.
* dITP => 2'-Deoxyinosine 5'-phosphate. dITP + H2O <=> 2'-Deoxyinosine 5'-phosphate + Diphosphate (R03531, EC 3.6.1.66). Catalysed by XTP/dITP diphosphohydrolase: SPG_1765.
* Deoxyinosine <=> Hypoxanthine. Deoxyinosine + Orthophosphate <=> Hypoxanthine + 2-Deoxy-D-ribose 1-phosphate (R02748, EC 2.4.2.1). Catalysed by purine-nucleoside phosphorylase: pnp; purine-nucleoside phosphorylase: deoD.
* IDP <=> ITP. ATP + IDP <=> ADP + ITP (R00722, EC 2.7.4.6). Catalysed by nucleoside-diphosphate kinase: ndk.
* dAMP <=> dADP. ATP + dAMP <=> ADP + dADP (R01547, EC 2.7.4.3). Catalysed by adenylate kinase: adk.
* Deoxyadenosine <=> Adenine. Deoxyadenosine + Orthophosphate <=> Adenine + 2-Deoxy-D-ribose 1-phosphate (R02557, EC 2.4.2.1). Catalysed by purine-nucleoside phosphorylase: pnp; purine-nucleoside phosphorylase: deoD.

[Modules complete in this genome]
* Adenine ribonucleotide biosynthesis, IMP => ADP,ATP (M00049)
* Guanine ribonucleotide biosynthesis, IMP => GDP,GTP (M00050)
* Pyrimidine ribonucleotide biosynthesis, UMP => UDP/UTP,CDP/CTP (M00052)
* Deoxyribonucleotide biosynthesis, ADP/GDP/CDP/UDP => dATP/dGTP/dCTP/dUTP (M00053)
* Pyrimidine deoxyribonucleotide biosynthesis, UDP => dTTP (M00938)
